Cardiolipin Biosynthesis CL(i-13:0/i-19:0/i-12:0/a-21:0) (SMP0059291, PW060230)

Organism: Homo sapiens
Category: Metabolite Pathway / Disease

Description:
Cardiolipin (CL) is an important component of the inner mitochondrial membrane where it constitutes about 20% of the total lipid composition. It is essential for the optimal function of numerous enzymes that are involved in mitochondrial energy metabolism. (Wikipedia) Cardiolipin biosynthesis occurs mainly in the mitochondria, but there also exists an alternative synthesis route for CDP-diacylglycerol that takes place in the endoplasmic reticulum. This second route may supplement this pathway. All membrane-localized enzymes are coloured dark green in the image. First, dihydroxyacetone phosphate (or glycerone phosphate) from glycolysis is used by the cytosolic enzyme glycerol-3-phosphate dehydrogenase [NAD(+)] to synthesize sn-glycerol 3-phosphate. Second, the mitochondrial outer membrane enzyme glycerol-3-phosphate acyltransferase esterifies an acyl-group to the sn-1 position of sn-glycerol 3-phosphate to form 1-acyl-sn-glycerol 3-phosphate (lysophosphatidic acid or LPA). Third, the enzyme 1-acyl-sn-glycerol-3-phosphate acyltransferase converts LPA into phosphatidic acid (PA or 1,2-diacyl-sn-glycerol 3-phosphate) by esterifying an acyl-group to the sn-2 position of the glycerol backbone. PA is then transferred to the inner mitochondrial membrane to continue cardiolipin synthesis. Fourth, magnesium-dependent phosphatidate cytidylyltransferase catalyzes the conversion of PA into CDP-diacylglycerol. Fifth, CDP-diacylglycerol--glycerol-3-phosphate 3-phosphatidyltransferase synthesizes phosphatidylglycerophosphate (PGP). Sixth, phosphatidylglycerophosphatase and protein-tyrosine phosphatase dephosphorylates PGP to form phosphatidylglycerol (PG). Last, cardiolipin synthase catalyzes the synthesis of cardiolipin by transferring a phosphatidyl group from a second CDP-diacylglycerol to PG. It requires a divalent metal cation cofactor. Newly synthesized cardiolipins undergo remodeling, a process carried out by the enzyme tafazzin. A mutated tafazzin gene disrupts this post-synthetic remodeling and causes Barth syndrome (BTHS), an X-linked human disease (PMID: 16973164). BTHS patients seem to lack acyl specificity and consequently, many potential cardiolipin species can exist (PMID: 16226238).

Reactions and transport:
1. NADH + Dihydroxyacetone phosphate + Hydrogen Ion => NAD + Glycerol 3-phosphate; catalysed by Glycerol-3-phosphate dehydrogenase [NAD(+)], cytoplasmic (GPD1)
2. Isotridecanoyl-CoA + Glycerol 3-phosphate => Coenzyme A + LPA(i-13:0/0:0); catalysed by Glycerol-3-phosphate acyltransferase 1, mitochondrial (GPAM)
3. LPA(i-13:0/0:0) + Isononadecanoyl-CoA => Coenzyme A + PA(i-13:0/i-19:0); catalysed by 1-acyl-sn-glycerol-3-phosphate acyltransferase epsilon (AGPAT5)
4. Cytidine triphosphate + PA(i-13:0/i-19:0) => CDP-DG(i-13:0/i-19:0) + Pyrophosphate; catalysed by Phosphatidate cytidylyltransferase 2 (CDS2); EC 2.7.7.41
5. CDP-DG(i-13:0/i-19:0) + Glycerol 3-phosphate => PGP(i-13:0/i-19:0) + Cytidine monophosphate; catalysed by CDP-diacylglycerol--glycerol-3-phosphate 3-phosphatidyltransferase, mitochondrial (PGS1); EC 2.7.8.5
6. PGP(i-13:0/i-19:0) + Water => PG(i-13:0/i-19:0) + Phosphate; catalysed by Phosphatidylglycerophosphatase and protein-tyrosine phosphatase 1 (PTPMT1)
7. PG(i-13:0/i-19:0) + CDP-DG(i-12:0/a-21:0) => Cytidine monophosphate + CL(i-13:0/i-19:0/i-12:0/a-21:0); catalysed by Cardiolipin synthase (CRLS1)

Linked pathways:
Glycolysis via Dihydroxyacetone phosphate

Proteins:
Phosphatidate cytidylyltransferase 2 (CDS2, O95674); Cardiolipin synthase (CRLS1, Q9UJA2); CDP-diacylglycerol--glycerol-3-phosphate 3-phosphatidyltransferase, mitochondrial (PGS1, Q32NB8); Glycerol-3-phosphate acyltransferase 1, mitochondrial (GPAM, Q9HCL2); Glycerol-3-phosphate dehydrogenase [NAD(+)], cytoplasmic (GPD1, P21695); Phosphatidylglycerophosphatase and protein-tyrosine phosphatase 1 (PTPMT1, Q8WUK0); 1-acyl-sn-glycerol-3-phosphate acyltransferase epsilon (AGPAT5, Q9NUQ2)

Metabolites:
CDP-DG(i-12:0/a-21:0); CDP-DG(i-13:0/i-19:0); CL(i-13:0/i-19:0/i-12:0/a-21:0); Coenzyme A; Cytidine monophosphate; Cytidine triphosphate; Dihydroxyacetone phosphate; Glycerol 3-phosphate; Hydrogen Ion; Isononadecanoyl-CoA; Isotridecanoyl-CoA; LPA(i-13:0/0:0); NAD; NADH; PA(i-13:0/i-19:0); PG(i-13:0/i-19:0); PGP(i-13:0/i-19:0); Phosphate; Pyrophosphate; Water

References:
PMID 16678169, PMID 21173190, PMID 22409430, PMID 18238778, PMID 16460752, PMID 24549054, PMID 7772607, PMID 14702039, PMID 17974005